Nucleotide Metabolism in Escherichia coli (genome 562.33453)
Subsystem of BiGGr 562_33453, a genome-scale metabolic model of Escherichia coli (genome 562.33453). It holds 9 reactions and 9 genes.
The model file names no subsystems; reactions are grouped by the subsystem or pathway that their identifiers have in BiGG, VMH, KEGG or MetaCyc, so a group may be only a fragment of its pathway.

1. cytidine kinase (GTP) (CYTDK2_1)
   cytidine + GTP(4-) → cytidine 5'-monophosphate(2-) + GDP(3-) + hydron  (cytosol)
   Genes: JLAILGFM_01727
   Rhea 28162

2. deoxyuridine phosphorylase (DURIPP_1)
   2'-deoxyuridine + hydrogenphosphate ⇌ 2-deoxy-alpha-D-ribose 1-phosphate(2-) + uracil  (cytosol)
   Genes: JLAILGFM_03878 or JLAILGFM_03876
   Rhea 22824

3. purine-nucleoside phosphorylase (Deoxyadenosine) (PUNP2_1)
   2'-deoxyadenosine + hydrogenphosphate ⇌ 2-deoxy-alpha-D-ribose 1-phosphate(2-) + adenine  (cytosol)
   Genes: JLAILGFM_03876
   Rhea 27742

4. uridine kinase (ATP:Uridine) (URIK1_1)
   ATP(4-) + uridine → ADP(3-) + hydron + uridine 5'-monophosphate(2-)  (cytosol)
   Genes: JLAILGFM_01727
   Rhea 16825

5. Nucleoside triphosphate pyrophosphorylase (gtp) (NTPP2_1)
   GTP(4-) + water → guanosine 5'-monophosphate(2-) + hydron + diphosphate(3-)  (cytosol)
   Genes: JLAILGFM_03760 or JLAILGFM_01021
   Rhea 29391

6. ADPribose diphosphatase (ADPRDP_1)
   ADP-D-ribose(2-) + water → adenosine 5'-monophosphate(2-) + 2 hydron + D-ribofuranose 5-phosphate(2-)  (cytosol)
   Genes: JLAILGFM_00328 or JLAILGFM_00682
   Rhea 10412

7. Nucleoside triphosphate pyrophosphorylase (itp) (NTPP9_1)
   water + ITP(4-) → hydron + IMP(2-) + diphosphate(3-)  (cytosol)
   Genes: JLAILGFM_00835
   Rhea 29399

8. Nucleoside triphosphate pyrophosphorylase (xtp) (NTPP11_1)
   water + XTP(4-) → hydron + diphosphate(3-) + 5'-xanthylate(2-)  (cytosol)
   Genes: JLAILGFM_00835
   Rhea 28610

9. pyridoxamine kinase (ATPX5P)
   ATP(4-) + pyridoxaminium(1+) → ADP(3-) + hydron + pyridoxamine 5'-phosphate(1-)  (cytosol)
   Genes: JLAILGFM_01398
   Rhea 25104